Streptomyces_coelicolor_A3(2)_SEED_model (yw595/SEED): Proline, 4-hydroxyproline uptake and utilization
Organism: Streptomyces coelicolor A3(2)
8 reactions and 7 genes.

- H2O + NAD + L-Glutamate5-semialdehyde <-> NADH + L-Glutamate + 2 H+ in the cytosol. L-Glutamate 5-semialdehyde:NAD+ oxidoreductase (EC 1.5.1.12), encoded by peg.5472.
- FAD + L-Proline <-> FADH2 + 1-Pyrroline-5-carboxylate in the cytosol. Proline dehydrogenase (EC 1.5.99.8), encoded by peg.5471.
- O2 + D-Proline -> H2O2 + 1-Pyrroline-2-carboxylate in the cytosol. D-Proline:oxygen oxidoreductase (deaminating) (EC 1.4.3.3), encoded by (peg.6234) or (peg.6677).
- trans-4-Hydroxy-L-proline <-> cis-4-Hydroxy-D-proline in the cytosol. trans-4-Hydroxy-L-proline 2-epimerase (EC 5.1.1.8), encoded by peg.6238.
- O2 + cis-4-Hydroxy-D-proline -> H2O2 + 1-Pyrroline-4-hydroxy-2-carboxylate in the cytosol. cis-4-Hydroxy-D-proline:oxygen oxidoreductase (deaminating) (EC 1.4.3.3), encoded by (peg.6234) or (peg.6677).
- H2O + H+ + 1-Pyrroline-4-hydroxy-2-carboxylate <-> NH3 + 2,5-Dioxopentanoate in the cytosol. 1-Pyrroline-4-hydroxy-2-carboxylate aminohydrolase (decyclizing) (EC 3.5.4.22), encoded by peg.6237.
- H2O + NADP + 2,5-Dioxopentanoate <-> NADPH + 2-Oxoglutarate + 2 H+ in the cytosol. 2,5-dioxopentanoate:NADP+ 5-oxidoreductase (EC 1.2.1.26), encoded by peg.1838.
- FAD + trans-4-Hydroxy-L-proline <-> FADH2 + 3-Hydroxy-L-1-pyrroline-5-carboxylate in the cytosol. trans-4-Hydroxy-L-proline:NAD+ oxidoreductase (EC 1.5.1.12), encoded by peg.5471.